Pyruvate metabolism in Lactobacillus johnsonii FI9785
Subsystem of AGORA2 Lactobacillus johnsonii FI9785, a genome-scale metabolic model of Lactobacillus johnsonii FI9785, version 2.01. It holds 14 reactions and 24 genes.
Reactions are grouped by the subsystem they have in other AGORA2 strains.

1. acetaldehyde dehydrogenase (acetylating), EC 1.2.1.10
   Acetaldehyde + CoA + NAD+ <=> Acetyl-CoA + H+ + NADH  (cytoplasm)
   Genes: FI9785_RS07120

2. phosphotransacetylase, EC 2.3.1.8
   Acetyl-CoA + phosphate <=> Acetyl phosphate + CoA  (cytoplasm)
   Genes: FI9785_RS06010 or WP_012846427.1

3. acetate kinase, EC 2.7.2.1
   Acetate + ATP <=> Acetyl phosphate + ADP  (cytoplasm)
   Genes: WP_012846407.1 or WP_012845739.1 or FI9785_RS05870 or FI9785_RS02120

4. (R)-Acetoin racemase
   (R)-Acetoin <=> (S)-Acetoin  (cytoplasm)
   Genes: WP_012845929.1 or FI9785_RS03195

5. alcohol dehydrogenase (glycerol), EC 1.1.1.1
   D-Glyceraldehyde + H+ + NADH <=> Glycerol + NAD+  (cytoplasm)
   Genes: FI9785_RS07120 or WP_012846230.1 or FI9785_RS04805

6. D-Lactate dehydrogenase irreversible, EC 1.1.2.4, 1.1.2.5
   2 Ferricytochrome c + D-lactate => 2 Ferrocytochrome C + 2 H+ + Pyruvate  (cytoplasm)
   Genes: FI9785_RS00225

7. 2-aceto-2-hydroxybutanoate synthase, EC 2.2.1.6
   2-Oxobutanoate + H+ + Pyruvate => (S)-2-Aceto-2-hydroxybutanoate + CO2  (cytoplasm)
   Genes: WP_012846239.1

8. D-Lactate Dehydrogenase, EC 1.1.1.28
   D-lactate + NAD+ <=> H+ + NADH + Pyruvate  (cytoplasm)
   Genes: FI9785_RS00225 or FI9785_RS00225

9. pyruvate oxidase, EC 1.2.3.3
   H+ + O2 + phosphate + Pyruvate => Acetyl phosphate + CO2 + Hydrogen peroxide  (cytoplasm)
   Genes: WP_012846834.1 or FI9785_RS08535

10. D-lactate dehydrogenase, EC 1.1.2.4
   D-lactate + Ubiquinone-8 => Pyruvate + Ubiquinol-8  (cytoplasm)
   Genes: FI9785_RS00225

11. L-Lactate dehydrogenase, irreversible
   2 Ferricytochrome c + L-lactate => 2 Ferrocytochrome C + 2 H+ + Pyruvate  (cytoplasm)
   Genes: FI9785_RS01310 or FI9785_RS03840 or FI9785_RS07020 or WP_004895924.1 or WP_012846586.1 or WP_012846042.1 or FI9785_RS08420

12. L-Lactate dehydrogenase (ubiquinone), EC 1.1.2.3
   L-lactate + Ubiquinone-8 => Pyruvate + Ubiquinol-8  (cytoplasm)
   Genes: FI9785_RS01310 or FI9785_RS03840 or WP_004895924.1 or FI9785_RS07020 or WP_012846586.1 or WP_012846042.1 or FI9785_RS08420

13. L-Lactate dehydrogenase (menaquinone), EC 1.1.2.3
   L-lactate + Menaquinone 8 => Menaquinol 8 + Pyruvate  (cytoplasm)
   Genes: WP_012846042.1 or FI9785_RS08420 or WP_004895924.1 or FI9785_RS07020 or WP_012846586.1 or FI9785_RS03840 or FI9785_RS01310

14. phosphoenolpyruvate carboxylase, reversible, EC 4.1.1.31
   H+ + Oxaloacetate + phosphate <=> CO2 + H2O + Phosphoenolpyruvate  (cytoplasm)
   Genes: WP_012846096.1 or FI9785_RS04150